Exchange reactions in Synechocystis sp. PCC 6803
Subsystem of iJN678 (SBRG/bigg_models_data), a genome-scale metabolic model of Synechocystis sp. PCC 6803. It holds 49 reactions.

Boundary reactions, extracellular, both ways: H2O; O2; D-Glucose; Nitrate; potassium; Sulfate; Phosphate; Molybdate; Fe3+; Fe2+; Sodium; Mn2+; magnesium; Cu2+; Zinc; Co2+; nickel; Calcium; H+.
Boundary reactions, extracellular, leaves the system: D-Fructose; L-Glutamate; Bicarbonate; CO2; L-Alanine; L-Arginine; Glycine; L-Glutamine; L-Histidine; L-Leucine; L-Lysine; L-Proline; L-Serine; Urea; Ammonium; Putrescine; Spermidine; Acetate; Cyanate; Pyruvate; Fumarate; Succinate; Citrate; H2; Carbon monoxide; 2-Oxoglutarate; L-Malate; 2-(beta-D-Glucosyl)-sn-glycerol; Sucrose.
Boundary reactions, extracellular, closed by default: Photon.